Lactobacillus rhamnosus GG ATCC 53103 (Tjmoutinho/Lactobacillus): Arginine and proline metabolism
Organism: Lacticaseibacillus rhamnosus GG
12 reactions and 10 genes.
The model file names no subsystems; reactions are grouped by the subsystem or pathway that their identifiers have in BiGG, VMH, KEGG or MetaCyc, so a group may be only a fragment of its pathway.

- ATP + L-Glutamate <-> ADP + L-Glutamyl 5-phosphate in the cytosol. ATP:L-glutamate 5-phosphotransferase (EC 2.7.2.11), encoded by 568703_._30_._peg_._2378.
- NADPH + H+ + L-Glutamyl 5-phosphate -> NADP + Phosphate + L-Glutamate5-semialdehyde in the cytosol. L-glutamate-5-semialdehyde:NADP+ 5-oxidoreductase (phosphorylating) (EC 1.2.1.41), encoded by 568703_._30_._peg_._2377.
- L-Glutamate5-semialdehyde -> H2O + H+ + 1-Pyrroline-5-carboxylate in the cytosol. L-glutamate 5-semialdehyde dehydratase (spontaneous), no gene assigned.
- NADP + L-Proline <-> NADPH + 2 H+ + 1-Pyrroline-5-carboxylate in the cytosol. L-Proline:NADP+ 5-oxidoreductase (EC 1.5.1.2), encoded by 568703_._30_._peg_._1870.
- NAD + L-Proline <-> NADH + 2 H+ + 1-Pyrroline-5-carboxylate in the cytosol. L-Proline:NAD+ 5-oxidoreductase (EC 1.5.1.2), encoded by 568703_._30_._peg_._1870.
- L-Glutamate + L-Glutamate5-semialdehyde -> 2-Oxoglutarate + Ornithine in the cytosol. L-Ornithine:2-oxo-acid aminotransferase (EC 2.6.1.13), no gene assigned.
- Ornithine + H+ -> CO2 + Putrescine in the cytosol. L-ornithine carboxy-lyase (putrescine-forming) (EC 4.1.1.17), encoded by 568703_._30_._peg_._1701 or 568703_._30_._peg_._115.
- L-Arginine + GABA <-> Ornithine + 4-Guanidinobutanoate in the cytosol. L-Arginine:4-aminobutanoate amidinotransferase (EC 2.1.4.1), encoded by 568703_._30_._peg_._2731 or 568703_._30_._peg_._400 or 568703_._30_._peg_._419.
- H2O + NADP + gamma-glutamyl-gamma-butyraldehyde -> NADPH + 2 H+ + gamma-Glutamyl-GABA in the cytosol. gamma-glutamyl-gamma aminobutyric acid dehydrogenase (EC 1.2.1.-), encoded by 568703_._30_._peg_._119.
- H2O + 4-Guanidinobutanamide -> NH3 + 4-Guanidinobutanoate in the cytosol. 4-Guanidinobutanamide amidohydrolase (EC 3.5.1.4), encoded by 568703_._30_._peg_._2948.
- H2O + NAD + 4-Aminobutanal -> NADH + 2 H+ + GABA in the cytosol. 4-aminobutanal:NAD+ 1-oxidoreductase (EC 1.2.1.-, 1.2.1.19, 1.2.1.3), encoded by 568703_._30_._peg_._119.
- H2O + NAD + gamma-glutamyl-gamma-butyraldehyde -> NADH + 2 H+ + gamma-Glutamyl-GABA in the cytosol. rxn05126 (EC 1.2.1.-), encoded by 568703_._30_._peg_._119.